reduced_model_S37 (LewisLabUCSD/iCHO3K): ARGININE AND PROLINE METABOLISM
Organism: an organism or community that the file does not name
27 reactions and 25 genes.

1. adenosylmethionine decarboxylase (ADMDC), EC 4.1.1.50
   proton + s-adenosyl-l-methionine => s-adenosylmethioninamine + co2  (cytosol)
   Genes: Amd1 or LOC100769515

2. GAUGE-R10107
   l-argininium(1+) + proton + nicotinamide adenine dinucleotide - reduced + o2 <=> h2o + nicotinamide adenine dinucleotide + n-(omega)-hydroxyarginine  (cytosol)

3. L-Ornithine Carboxy-Lyase (Putrescine-Forming) (HMR_4422)
   proton + ornithine => co2 + putrescine  (extracellular space)
   Genes: Odc1

4. 5'-methylthioadenosine phosphorylase (MTAP), EC 2.4.2.28
   phosphate + 5-methylthioadenosine => 5-methylthio-5-deoxy-d-ribose 1-phosphate + adenine  (cytosol)
   Genes: Mtap

5. 5-methylthioribose-1-phosphate isomerase (MTRI), EC 5.3.1.23
   5-methylthio-5-deoxy-d-ribose 1-phosphate <=> 5-methylthio-5-deoxy-d-ribulose 1-phosphate  (cytosol)
   Genes: Mri1

6. 5-Methylthio-5-deoxy-D-ribulose 1-phosphate dehydratase (MDRPD), EC 4.2.1.109
   5-methylthio-5-deoxy-d-ribulose 1-phosphate => h2o + 2,3-diketo-5-methylthio-1-phosphopentane  (cytosol)
   Genes: Apip

7. Enolase-phosphatase E1 (ENOPH), EC 3.1.3.77
   h2o + 2,3-diketo-5-methylthio-1-phosphopentane => proton + 1,2-dihydroxy-5-(methylthio)pent-1-en-3-one + phosphate  (cytosol)
   Genes: Enoph1

8. 1;2-dihydroxy-3-keto-5-methylthiopentene dioxygenase (ARD), EC 1.13.11.54
   o2 + 1,2-dihydroxy-5-(methylthio)pent-1-en-3-one => proton + 2-keto-4-methylthiobutyrate + formate  (cytosol)
   Genes: Adi1 or LOC100754671

9. 2-keto-4-methylthiobutyrate transamination (UNK2)
   2 proton + l-glutamine + 2-keto-4-methylthiobutyrate => l-glutamate(1-) + l-methionine  (cytosol)

10. L-Arginine, NADPH:Oxygen Oxidoreductase (Nitric-Oxide-Forming) (r0145)
   2 l-argininium(1+) + 4 o2 + 3 nicotinamide adenine dinucleotide phosphate - reduced => 2 l-citrulline + 4 h2o + 3 nicotinamide adenine dinucleotide phosphate + 2 nitric oxide  (cytosol)
   Genes: Nos2 or Nos1 or Nos3

11. Spermine oxidase (SMOX)
   h2o + o2 + spermine c10h30n4 => hydrogen peroxide + spermidine + beta-aminopropion aldehyde  (cytosol)
   Genes: Smox

12. Spermidine acetyltransferase (RE1234C)
   acetyl-coa + spermidine => proton + coenzyme a + n1-acetylspermidine  (cytosol)
   Genes: Sat2 or Sat1

13. L-glutamate 5-semialdehyde dehydratase, reversible, mitochondrial (G5SADrm)
   l-glutamate 5-semialdehyde => h2o + proton + 1-pyrroline-5-carboxylate  (mitochondrion)

14. pyrroline-5-carboxylate reductase (m) (P5CRm), EC 1.5.1.2
   2 proton + nicotinamide adenine dinucleotide phosphate - reduced + 1-pyrroline-5-carboxylate => l-proline + nicotinamide adenine dinucleotide phosphate  (mitochondrion)
   Genes: Pycr1 or Pycr2

15. L-Proline, 2-Oxoglutarate:Oxygen Oxidoreductase (4-Hydroxylating) (HMR_4777)
   2-oxoglutarate + o2 + l-proline => co2 + trans 4 hydroxy l proline c5h9no3 + succinate  (mitochondrion)
   Genes: P4ha2 or P4ha1 or P4ha3

16. trans-4-Hydroxy-L-proline:NAD+ 5-oxidoreductase Arginine and proline metabolism EC:1.5.1.2 (HPROxm), EC 1.5.1.12
   nicotinamide adenine dinucleotide + trans 4 hydroxy l proline c5h9no3 <=> 2 proton + nicotinamide adenine dinucleotide - reduced + l 1 pyrroline 3 hydroxy 5 carboxylate c5h6no3  (mitochondrion)
   Genes: Pycr1 or Pycr2

17. trans-4-Hydroxy-L-proline:NAD+ 5-oxidoreductase Arginine and proline metabolism EC:1.5.1.2 (HPROym), EC 1.5.1.12
   trans 4 hydroxy l proline c5h9no3 + nicotinamide adenine dinucleotide phosphate <=> 2 proton + l 1 pyrroline 3 hydroxy 5 carboxylate c5h6no3 + nicotinamide adenine dinucleotide phosphate - reduced  (mitochondrion)
   Genes: Pycr1 or Pycr2

18. L-1-Pyrroline-3-hydroxy-5-carboxylate:NADP+ oxidoreductase Arginine and proline metabolism EC:1.5.1.12 (r0686), EC 1.2.1.88
   2 h2o + l 1 pyrroline 3 hydroxy 5 carboxylate c5h6no3 + nicotinamide adenine dinucleotide phosphate <=> proton + l erythro 4 hydroxyglutamate c5h8no5 + nicotinamide adenine dinucleotide phosphate - reduced  (mitochondrion)
   Genes: Aldh4a1

19. L-erythro-4-Hydroxyglutamate:2-oxoglutarate aminotransferase 2, mitochondrial (EHGLAT2m)
   oxaloacetate + l erythro 4 hydroxyglutamate c5h8no5 => l-aspartate(1-) + 4 hydroxy 2 oxoglutarate c5h4o6  (mitochondrion)
   Genes: Got2

20. 2-dehydro-3-deoxy-phosphogluconate aldolase, mitochondrial (DDPGAm), EC 4.1.3.16, 4.1.3.42
   4 hydroxy 2 oxoglutarate c5h4o6 <=> glyoxylate + pyruvate  (mitochondrion)
   Genes: Hoga1

21. L-erythro-4-Hydroxyglutamate:2-oxoglutarate aminotransferase, mitochondrial (EHGLATm), EC 2.6.1.23
   2-oxoglutarate + l erythro 4 hydroxyglutamate c5h8no5 => l-glutamate(1-) + 4 hydroxy 2 oxoglutarate c5h4o6  (mitochondrion)
   Genes: Got2

22. pyrroline-5-carboxylate reductase (m) (P5CRxm), EC 1.5.1.2, 1.5.99.8
   2 proton + nicotinamide adenine dinucleotide - reduced + 1-pyrroline-5-carboxylate => nicotinamide adenine dinucleotide + l-proline  (mitochondrion)
   Genes: Pycr1 or Pycr2

23. L-Proline, 2-Oxoglutarate:Oxygen Oxidoreductase (4-Hydroxylating) (HMR_4776)
   o2 + 2-oxoglutarate + l-proline => co2 + trans 4 hydroxy l proline c5h9no3 + succinate  (cytosol)
   Genes: P4ha2 or P4ha1 or P4ha3

24. trans-4-Hydroxy-L-proline:NAD+ 5-oxidoreductase Arginine and proline metabolism EC:1.5.1.2 (r0615)
   nicotinamide adenine dinucleotide + trans 4 hydroxy l proline c5h9no3 <=> 2 proton + nicotinamide adenine dinucleotide - reduced + l 1 pyrroline 3 hydroxy 5 carboxylate c5h6no3  (cytosol)
   Genes: Pycr2 or Pycr1

25. trans-4-Hydroxy-L-proline:NADP+ 5-oxidoreductase Arginine and proline metabolism EC:1.5.1.2 (r0617)
   nicotinamide adenine dinucleotide phosphate + trans 4 hydroxy l proline c5h9no3 <=> 2 proton + l 1 pyrroline 3 hydroxy 5 carboxylate c5h6no3 + nicotinamide adenine dinucleotide phosphate - reduced  (cytosol)
   Genes: Pycr2 or Pycr1

26. pyrroline-5-carboxylate reductase (P5CR), EC 1.5.1.2
   2 proton + 1-pyrroline-5-carboxylate + nicotinamide adenine dinucleotide phosphate - reduced => nicotinamide adenine dinucleotide phosphate + l-proline  (cytosol)
   Genes: Pycr2 or Pycr3

27. Proline dehydrogenase (PROD2), EC 1.5.-.-, 1.5.99.8
   l-proline + flavin adenine dinucleotide oxidized => proton + 1-pyrroline-5-carboxylate + flavin adenine dinucleotide reduced  (cytosol)
   Genes: Prodh2

Genes: Amd1, LOC100769515, Adi1, LOC100754671, Hoga1, Got2, Enoph1, Odc1, P4ha2, P4ha1, P4ha3, Pycr1, Pycr2, Apip, Mtap, Mri1, Pycr3, Prodh2, Nos2, Nos1, Nos3, Aldh4a1, Sat2, Sat1, Smox